Pathway: Metabolic pathways - Niabella insulamsoli (part 1 of 3)
KEGG pathway nij01100
Organism: Niabella insulamsoli (Prokaryotes > Bacteria > Bacteroidota > Niabella)
Genes are placed on KEGG's reference pathway by orthology. The organism may not use every step.
Only part of this genome's gene assignments is listed here.
Class: Pathway map

Valine/isoleucine biosynthesis, pyruvate => valine / 2-oxobutanoate => isoleucine (module M00019, complete in this genome):
1) Pyruvate <=> (S)-2-Acetolactate. (S)-2-Acetolactate + CO2 <=> 2 Pyruvate (R00226, EC 2.2.1.6). Catalysed by acetolactate synthase I/III small subunit: ilvN (ABDK00_003825).
2) (S)-2-Acetolactate <=> 3-Hydroxy-3-methyl-2-oxobutanoic acid (R05071, EC 1.1.1.86). Catalysed by ketol-acid reductoisomerase: ilvC (ABDK00_003815).
3) 3-Hydroxy-3-methyl-2-oxobutanoic acid => (R)-2,3-Dihydroxy-3-methylbutanoate. (R)-2,3-Dihydroxy-3-methylbutanoate + NADP+ <=> 3-Hydroxy-3-methyl-2-oxobutanoic acid + NADPH + H+ (R04440, EC 1.1.1.86). Catalysed by ketol-acid reductoisomerase: ilvC.
  Alternative to steps 2-3: (S)-2-Acetolactate => (R)-2,3-Dihydroxy-3-methylbutanoate. (R)-2,3-Dihydroxy-3-methylbutanoate + NADP+ <=> (S)-2-Acetolactate + NADPH + H+ (R04439, EC 1.1.1.86). Catalysed by ketol-acid reductoisomerase: ilvC.
4) (R)-2,3-Dihydroxy-3-methylbutanoate <=> 3-Methyl-2-oxobutanoic acid. (R)-2,3-Dihydroxy-3-methylbutanoate <=> 3-Methyl-2-oxobutanoic acid + H2O (R04441, EC 4.2.1.9). Catalysed by dihydroxy-acid dehydratase: ilvD (ABDK00_003840).
5) 3-Methyl-2-oxobutanoic acid <=> L-Valine. Reaction R01214.
6) New starting compound: 2-Oxobutanoate <=> (S)-2-Aceto-2-hydroxybutanoate. Pyruvate + 2-Oxobutanoate <=> (S)-2-Aceto-2-hydroxybutanoate + CO2 (R08648, EC 2.2.1.6). Catalysed by acetolactate synthase I/III small subunit: ilvN.
7) (S)-2-Aceto-2-hydroxybutanoate <=> (R)-3-Hydroxy-3-methyl-2-oxopentanoate (R05069, EC 1.1.1.86). Catalysed by ketol-acid reductoisomerase: ilvC.
8) (R)-3-Hydroxy-3-methyl-2-oxopentanoate => (R)-2,3-Dihydroxy-3-methylpentanoate. (R)-2,3-Dihydroxy-3-methylpentanoate + NADP+ <=> (R)-3-Hydroxy-3-methyl-2-oxopentanoate + NADPH + H+ (R05068, EC 1.1.1.86). Catalysed by ketol-acid reductoisomerase: ilvC.
9) (R)-2,3-Dihydroxy-3-methylpentanoate <=> (S)-3-Methyl-2-oxopentanoic acid. (R)-2,3-Dihydroxy-3-methylpentanoate <=> (S)-3-Methyl-2-oxopentanoic acid + H2O (R05070, EC 4.2.1.9). Catalysed by dihydroxy-acid dehydratase: ilvD.
10) (S)-3-Methyl-2-oxopentanoic acid <=> L-Isoleucine. Reaction R02199.

Histidine biosynthesis, PRPP => histidine (module M00026, complete in this genome):
1) 5-Phospho-alpha-D-ribose 1-diphosphate <=> 1-(5-Phospho-D-ribosyl)-ATP. 1-(5-Phospho-D-ribosyl)-ATP + Diphosphate <=> ATP + 5-Phospho-alpha-D-ribose 1-diphosphate (R01071, EC 2.4.2.17). Catalysed by ATP phosphoribosyltransferase: hisG (ABDK00_007265).
2) 1-(5-Phospho-D-ribosyl)-ATP <=> Phosphoribosyl-AMP. 1-(5-Phospho-D-ribosyl)-ATP + H2O <=> Phosphoribosyl-AMP + Diphosphate (R04035, EC 3.6.1.31). Catalysed by phosphoribosyl-AMP cyclohydrolase / phosphoribosyl-ATP pyrophosphohydrolase: hisIE (ABDK00_007230).
3) Phosphoribosyl-AMP <=> 5-(5-Phospho-D-ribosylaminoformimino)-1-(5-phosphoribosyl)-imidazole-4-carboxamide. Phosphoribosyl-AMP + H2O <=> 5-(5-Phospho-D-ribosylaminoformimino)-1-(5-phosphoribosyl)-imidazole-4-carboxamide (R04037, EC 3.5.4.19). Catalysed by phosphoribosyl-AMP cyclohydrolase / phosphoribosyl-ATP pyrophosphohydrolase: hisIE.
4) 5-(5-Phospho-D-ribosylaminoformimino)-1-(5-phosphoribosyl)-imidazole-4-carboxamide <=> N-(5'-Phospho-D-1'-ribulosylformimino)-5-amino-1-(5''-phospho-D-ribosyl)-4-imidazolecarboxamide. Reaction R04640.
5) N-(5'-Phospho-D-1'-ribulosylformimino)-5-amino-1-(5''-phospho-D-ribosyl)-4-imidazolecarboxamide <=> D-erythro-1-(Imidazol-4-yl)glycerol 3-phosphate. N-(5'-Phospho-D-1'-ribulosylformimino)-5-amino-1-(5''-phospho-D-ribosyl)-4-imidazolecarboxamide + L-Glutamine <=> D-erythro-1-(Imidazol-4-yl)glycerol 3-phosphate + 1-(5'-Phosphoribosyl)-5-amino-4-imidazolecarboxamide + L-Glutamate (R04558, EC 4.3.2.10). Catalysed by imidazole glycerol-phosphate synthase subunit HisF: hisF (ABDK00_007235); imidazole glycerol-phosphate synthase subunit HisH: hisH (ABDK00_007245).
6) D-erythro-1-(Imidazol-4-yl)glycerol 3-phosphate <=> 3-(Imidazol-4-yl)-2-oxopropyl phosphate. D-erythro-1-(Imidazol-4-yl)glycerol 3-phosphate <=> 3-(Imidazol-4-yl)-2-oxopropyl phosphate + H2O (R03457, EC 4.2.1.19). Catalysed by imidazoleglycerol-phosphate dehydratase / histidinol-phosphatase: hisB (ABDK00_007250).
7) 3-(Imidazol-4-yl)-2-oxopropyl phosphate <=> L-Histidinol phosphate. L-Histidinol phosphate + 2-Oxoglutarate <=> 3-(Imidazol-4-yl)-2-oxopropyl phosphate + L-Glutamate (R03243, EC 2.6.1.9). Catalysed by histidinol-phosphate aminotransferase: hisC (ABDK00_007255).
8) L-Histidinol phosphate <=> L-Histidinol. L-Histidinol phosphate + H2O <=> L-Histidinol + Orthophosphate (R03013, EC 3.1.3.15). Catalysed by imidazoleglycerol-phosphate dehydratase / histidinol-phosphatase: hisB.
9) L-Histidinol <=> L-Histidinal. L-Histidinol + NAD+ <=> L-Histidinal + NADH + H+ (R03012, EC 1.1.1.23). Catalysed by histidinol dehydrogenase: hisD (ABDK00_007260).
10) L-Histidinal <=> L-Histidine. L-Histidinal + H2O + NAD+ <=> L-Histidine + NADH + H+ (R01163, EC 1.1.1.23). Catalysed by histidinol dehydrogenase: hisD.

Glycolysis (Embden-Meyerhof pathway), glucose => pyruvate (module M00001, complete in this genome):
1) alpha-D-Glucose <=> alpha-D-Glucose 6-phosphate. Reaction R01786 or R02189 or R09085.
2) alpha-D-Glucose 6-phosphate <=> D-Fructose 6-phosphate (R13199, EC 5.3.1.9). Catalysed by glucose-6-phosphate isomerase: pgi (ABDK00_012890).
3) D-Fructose 6-phosphate <=> D-Fructose 1,6-bisphosphate. ATP + D-Fructose 6-phosphate <=> ADP + D-Fructose 1,6-bisphosphate (R00756, EC 2.7.1.11). Catalysed by ATP-dependent phosphofructokinase / diphosphate-dependent phosphofructokinase: ABDK00_010000.
4) D-Fructose 1,6-bisphosphate <=> Glycerone phosphate + D-Glyceraldehyde 3-phosphate (R01068, EC 4.1.2.13). Catalysed by fructose-bisphosphate aldolase, class II: fbaA (ABDK00_011045).
5) Glycerone phosphate <=> D-Glyceraldehyde 3-phosphate. D-Glyceraldehyde 3-phosphate <=> Glycerone phosphate (R01015, EC 5.3.1.1). Catalysed by triosephosphate isomerase (TIM): tpiA (ABDK00_012865).
6) D-Glyceraldehyde 3-phosphate <=> 3-Phospho-D-glyceroyl phosphate. D-Glyceraldehyde 3-phosphate + Orthophosphate + NAD+ <=> 3-Phospho-D-glyceroyl phosphate + NADH + H+ (R01061, EC 1.2.1.12). Catalysed by glyceraldehyde 3-phosphate dehydrogenase (phosphorylating): gap (ABDK00_005750).
7) 3-Phospho-D-glyceroyl phosphate <=> 3-Phospho-D-glycerate. Reaction R01512.
8) 3-Phospho-D-glycerate <=> 2-Phospho-D-glycerate. 2-Phospho-D-glycerate <=> 3-Phospho-D-glycerate (R01518, EC 5.4.2.12). Catalysed by 2,3-bisphosphoglycerate-independent phosphoglycerate mutase: gpmI (ABDK00_003045).
9) 2-Phospho-D-glycerate <=> Phosphoenolpyruvate. 2-Phospho-D-glycerate <=> Phosphoenolpyruvate + H2O (R00658, EC 4.2.1.11). Catalysed by enolase 1/2/3: eno (ABDK00_006090).
10) Phosphoenolpyruvate <=> Pyruvate. ATP + Pyruvate <=> ADP + Phosphoenolpyruvate (R00200, EC 2.7.1.40). Catalysed by pyruvate kinase: pyk (ABDK00_010005).

Heme biosynthesis, plants and bacteria, glutamate => heme (module M00121, complete in this genome):
1) L-Glutamate <=> L-Glutamyl-tRNA(Glu). tRNA(Glu) + L-Glutamate + ATP <=> L-Glutamyl-tRNA(Glu) + Diphosphate + AMP (R05578, EC 6.1.1.17). Catalysed by glutamyl-tRNA synthetase: gltX (ABDK00_015525).
2) L-Glutamyl-tRNA(Glu) <=> (S)-4-Amino-5-oxopentanoate. L-Glutamyl-tRNA(Glu) + NADPH + H+ <=> (S)-4-Amino-5-oxopentanoate + tRNA(Glu) + NADP+ (R04109, EC 1.2.1.70). Catalysed by glutamyl-tRNA reductase: hemA (ABDK00_015040).
3) (S)-4-Amino-5-oxopentanoate <=> 5-Aminolevulinate. Reaction R02272.
4) 5-Aminolevulinate <=> Porphobilinogen. 2 5-Aminolevulinate <=> Porphobilinogen + 2 H2O (R00036, EC 4.2.1.24). Catalysed by porphobilinogen synthase: hemB (ABDK00_015015).
5) Porphobilinogen <=> Hydroxymethylbilane. 4 Porphobilinogen + H2O <=> Hydroxymethylbilane + 4 Ammonia (R00084, EC 2.5.1.61). Catalysed by hydroxymethylbilane synthase: hemC (ABDK00_015035).
6) Hydroxymethylbilane <=> Uroporphyrinogen III. Reaction R03165.
7) Uroporphyrinogen III <=> Coproporphyrinogen III. Uroporphyrinogen III <=> Coproporphyrinogen III + 4 CO2 (R03197, EC 4.1.1.37). Catalysed by uroporphyrinogen decarboxylase: hemE (ABDK00_015025).
8) Coproporphyrinogen III <=> Protoporphyrinogen IX. Coproporphyrinogen III + Oxygen <=> Protoporphyrinogen IX + 2 CO2 + 2 H2O (R03220, EC 1.3.3.3). Catalysed by coproporphyrinogen III oxidase: hemF (ABDK00_015020).
9) Protoporphyrinogen IX <=> Protoporphyrin. Reaction R03222 or R09489 or R12605.
10) Protoporphyrin <=> Heme. Protoporphyrin + Fe2+ <=> Heme + 2 H+ (R00310, EC 4.98.1.1). Catalysed by protoporphyrin/coproporphyrin ferrochelatase: hemH (ABDK00_015045).

Lysine biosynthesis, DAP aminotransferase pathway, aspartate => lysine (module M00527, complete in this genome):
1) L-Aspartate <=> 4-Phospho-L-aspartate. ATP + L-Aspartate <=> ADP + 4-Phospho-L-aspartate (R00480, EC 2.7.2.4). Catalysed by aspartate kinase: ABDK00_006415; bifunctional aspartokinase / homoserine dehydrogenase 1: thrA (ABDK00_014495).
2) 4-Phospho-L-aspartate <=> L-Aspartate 4-semialdehyde. Reaction R02291.
3) L-Aspartate 4-semialdehyde <=> (2S,4S)-4-Hydroxy-2,3,4,5-tetrahydrodipicolinate. Reaction R10147.
4) (2S,4S)-4-Hydroxy-2,3,4,5-tetrahydrodipicolinate <=> 2,3,4,5-Tetrahydrodipicolinate. 2,3,4,5-Tetrahydrodipicolinate + NAD+ + H2O <=> (2S,4S)-4-Hydroxy-2,3,4,5-tetrahydrodipicolinate + NADH + H+ (R04198, EC 1.17.1.8). Catalysed by 4-hydroxy-tetrahydrodipicolinate reductase: dapB (ABDK00_003525). Alternatively: 2,3,4,5-Tetrahydrodipicolinate + NADP+ + H2O <=> (2S,4S)-4-Hydroxy-2,3,4,5-tetrahydrodipicolinate + NADPH + H+ (R04199, EC 1.17.1.8). Catalysed by 4-hydroxy-tetrahydrodipicolinate reductase: dapB.
5) 2,3,4,5-Tetrahydrodipicolinate <=> LL-2,6-Diaminoheptanedioate. Reaction R07613.
6) LL-2,6-Diaminoheptanedioate <=> meso-2,6-Diaminoheptanedioate (R02735, EC 5.1.1.7). Catalysed by diaminopimelate epimerase: dapF (ABDK00_008810).
7) meso-2,6-Diaminoheptanedioate <=> L-Lysine. meso-2,6-Diaminoheptanedioate <=> L-Lysine + CO2 (R00451, EC 4.1.1.20). Catalysed by diaminopimelate decarboxylase: lysA (ABDK00_010585).

Citrate cycle, second carbon oxidation, 2-oxoglutarate => oxaloacetate (module M00011, complete in this genome):
1) 2-Oxoglutarate + Enzyme N6-(lipoyl)lysine => [Dihydrolipoyllysine-residue succinyltransferase] S-succinyldihydrolipoyllysine. Reaction R00621 then R03316 or R01700.
2) [Dihydrolipoyllysine-residue succinyltransferase] S-succinyldihydrolipoyllysine => Succinyl-CoA + Enzyme N6-(dihydrolipoyl)lysine. Reaction R02570.
3) Enzyme N6-(dihydrolipoyl)lysine <=> Enzyme N6-(lipoyl)lysine. Enzyme N6-(dihydrolipoyl)lysine + NAD+ <=> Enzyme N6-(lipoyl)lysine + NADH + H+ (R07618, EC 1.8.1.4). Catalysed by dihydrolipoyl dehydrogenase: lpdA (ABDK00_011100).
  Alternative to steps 1-2: 2-Oxoglutarate <=> Succinyl-CoA. 2 Reduced ferredoxin + Succinyl-CoA + CO2 + 2 H+ <=> 2 Oxidized ferredoxin + 2-Oxoglutarate + CoA (R01197, EC 1.2.7.11, 1.2.7.3). Catalysed by 2-oxoglutarate/2-oxoacid ferredoxin oxidoreductase subunit beta: ABDK00_016360.
4) Succinyl-CoA <=> Succinate. ATP + Succinate + CoA <=> ADP + Orthophosphate + Succinyl-CoA (R00405, EC 6.2.1.5). Catalysed by succinyl-CoA synthetase alpha subunit: sucD (ABDK00_013360); succinyl-CoA synthetase beta subunit: sucC (ABDK00_004415).
5) Succinate <=> Fumarate. Reaction R02164.
6) Fumarate <=> (S)-Malate. (S)-Malate <=> Fumarate + H2O (R01082, EC 4.2.1.2). Catalysed by fumarate hydratase, class II: fumC (ABDK00_002485).
7) (S)-Malate <=> Oxaloacetate. (S)-Malate + NAD+ <=> Oxaloacetate + NADH + H+ (R00342, EC 1.1.1.37). Catalysed by malate dehydrogenase: mdh (ABDK00_015460).

C5 isoprenoid biosynthesis, non-mevalonate pathway (module M00096, complete in this genome):
1) D-Glyceraldehyde 3-phosphate + Pyruvate <=> 1-Deoxy-D-xylulose 5-phosphate. Reaction R05636.
2) 1-Deoxy-D-xylulose 5-phosphate <=> 2-C-Methyl-D-erythritol 4-phosphate. Reaction R05688.
3) 2-C-Methyl-D-erythritol 4-phosphate <=> 4-(Cytidine 5'-diphospho)-2-C-methyl-D-erythritol. Reaction R05633.
4) 4-(Cytidine 5'-diphospho)-2-C-methyl-D-erythritol <=> 2-Phospho-4-(cytidine 5'-diphospho)-2-C-methyl-D-erythritol. 4-(Cytidine 5'-diphospho)-2-C-methyl-D-erythritol + ATP <=> 2-Phospho-4-(cytidine 5'-diphospho)-2-C-methyl-D-erythritol + ADP (R05634, EC 2.7.1.148). Catalysed by 4-diphosphocytidyl-2-C-methyl-D-erythritol kinase: ispE (ABDK00_006870).
5) 2-Phospho-4-(cytidine 5'-diphospho)-2-C-methyl-D-erythritol <=> 2-C-Methyl-D-erythritol 2,4-cyclodiphosphate. Reaction R05637.
6) 2-C-Methyl-D-erythritol 2,4-cyclodiphosphate <=> 1-Hydroxy-2-methyl-2-butenyl 4-diphosphate. 2-C-Methyl-D-erythritol 2,4-cyclodiphosphate + 2 Reduced ferredoxin <=> 1-Hydroxy-2-methyl-2-butenyl 4-diphosphate + H2O + 2 Oxidized ferredoxin (R08689, EC 1.17.7.1). Catalysed by (E)-4-hydroxy-3-methylbut-2-enyl-diphosphate synthase: ispG (ABDK00_002415). Alternatively: 1-Hydroxy-2-methyl-2-butenyl 4-diphosphate + H2O + Oxidized flavodoxin <=> 2-C-Methyl-D-erythritol 2,4-cyclodiphosphate + Reduced flavodoxin (R10859, EC 1.17.7.3). Catalysed by (E)-4-hydroxy-3-methylbut-2-enyl-diphosphate synthase: ispG.
7) 1-Hydroxy-2-methyl-2-butenyl 4-diphosphate <=> Isopentenyl diphosphate. Reaction R05884.
8) Isopentenyl diphosphate <=> Dimethylallyl diphosphate (R01123, EC 5.3.3.2). Catalysed by isopentenyl-diphosphate Delta-isomerase: idi (ABDK00_000665).

Lipoic acid biosynthesis, plants and bacteria, octanoyl-ACP => dihydrolipoyl-E2/H (module M00881, complete in this genome):
1) Octanoyl-[acp] <=> [Lipoyl-carrier protein E2]-N6-octanoyl-L-lysine. Octanoyl-[acp] + Lipoyl-carrier protein E2 <=> [Lipoyl-carrier protein E2]-N6-octanoyl-L-lysine + Acyl-carrier protein (R12427, EC 2.3.1.181). Catalysed by lipoyl(octanoyl) transferase: lipB (ABDK00_011815).
2) [Lipoyl-carrier protein E2]-N6-octanoyl-L-lysine <=> Enzyme N6-(dihydrolipoyl)lysine. [Lipoyl-carrier protein E2]-N6-octanoyl-L-lysine + [Fe-S] cluster scaffold protein carrying a [4Fe-4S]2+ cluster + 2 S-Adenosyl-L-methionine + 2 Reduced [2Fe-2S] ferredoxin + 8 H+ <=> Enzyme N6-(dihydrolipoyl)lysine + [Fe-S] cluster scaffold protein + 2 Hydrogen sulfide + 4 Fe2+ + 2 L-Methionine + 2 5'-Deoxyadenosine + 2 Oxidized [2Fe-2S] ferredoxin (R12423, EC 2.8.1.8). Catalysed by lipoyl synthase: lipA (ABDK00_006320).
3) From the substrate of step 1: Octanoyl-[acp] <=> [Glycine cleavage system H]-N6-octanoyl-L-lysine. Octanoyl-[acp] + Glycine cleavage system H <=> [Glycine cleavage system H]-N6-octanoyl-L-lysine + Acyl-carrier protein (R12428, EC 2.3.1.181). Catalysed by lipoyl(octanoyl) transferase: lipB.
4) [Glycine cleavage system H]-N6-octanoyl-L-lysine <=> Dihydrolipoylprotein. [Glycine cleavage system H]-N6-octanoyl-L-lysine + [Fe-S] cluster scaffold protein carrying a [4Fe-4S]2+ cluster + 2 S-Adenosyl-L-methionine + 2 Reduced [2Fe-2S] ferredoxin + 8 H+ <=> Dihydrolipoylprotein + [Fe-S] cluster scaffold protein + 2 Hydrogen sulfide + 4 Fe2+ + 2 L-Methionine + 2 5'-Deoxyadenosine + 2 Oxidized [2Fe-2S] ferredoxin (R12424, EC 2.8.1.8). Catalysed by lipoyl synthase: lipA.

Isoleucine biosynthesis, pyruvate => 2-oxobutanoate (module M00535, complete in this genome):
1) Pyruvate <=> (R)-2-Methylmalate. Reaction R07399.
2) (R)-2-Methylmalate <=> 2-Methylmaleate. (R)-2-Methylmalate <=> 2-Methylmaleate + H2O (R03896, EC 4.2.1.35). Catalysed by 3-isopropylmalate/(R)-2-methylmalate dehydratase large subunit: leuC (ABDK00_010030); 3-isopropylmalate/(R)-2-methylmalate dehydratase small subunit: leuD (ABDK00_010035).
3) 2-Methylmaleate <=> D-erythro-3-Methylmalate. 2-Methylmaleate + H2O <=> D-erythro-3-Methylmalate (R03898, EC 4.2.1.35). Catalysed by 3-isopropylmalate/(R)-2-methylmalate dehydratase large subunit: leuC; 3-isopropylmalate/(R)-2-methylmalate dehydratase small subunit: leuD.
4) D-erythro-3-Methylmalate <=> 2-Oxobutanoate. 2-Oxobutanoate + CO2 + NADH + H+ <=> D-erythro-3-Methylmalate + NAD+ (R00994, EC 1.1.1.85). Catalysed by 3-isopropylmalate dehydrogenase: leuB (ABDK00_010050).

Leucine biosynthesis, 2-oxoisovalerate => 2-oxoisocaproate (module M00432, complete in this genome):
1) 3-Methyl-2-oxobutanoic acid + Acetyl-CoA <=> alpha-Isopropylmalate. Reaction R01213.
2) alpha-Isopropylmalate => (2R,3S)-3-Isopropylmalate. alpha-Isopropylmalate <=> 2-Isopropylmaleate + H2O (R03968, EC 4.2.1.33). Catalysed by 3-isopropylmalate/(R)-2-methylmalate dehydratase large subunit: leuC; 3-isopropylmalate/(R)-2-methylmalate dehydratase small subunit: leuD. Then: (2R,3S)-3-Isopropylmalate <=> 2-Isopropylmaleate + H2O (R04001, EC 4.2.1.33). Catalysed by 3-isopropylmalate/(R)-2-methylmalate dehydratase large subunit: leuC; 3-isopropylmalate/(R)-2-methylmalate dehydratase small subunit: leuD.
3) (2R,3S)-3-Isopropylmalate <=> 4-Methyl-2-oxopentanoate. (2R,3S)-3-Isopropylmalate + NAD+ <=> (2S)-2-Isopropyl-3-oxosuccinate + NADH + H+ (R04426, EC 1.1.1.85). Catalysed by 3-isopropylmalate dehydrogenase: leuB. Then: 4-Methyl-2-oxopentanoate + CO2 <=> (2S)-2-Isopropyl-3-oxosuccinate (R01652). Non-enzymatic.

Cysteine biosynthesis, serine => cysteine (module M00021, complete in this genome):
1) L-Serine <=> O-Acetyl-L-serine. L-Serine + Acetyl-CoA <=> O-Acetyl-L-serine + CoA (R00586, EC 2.3.1.30). Catalysed by serine O-acetyltransferase: epsC (ABDK00_016065), epsC (ABDK00_016325).
2) O-Acetyl-L-serine + Hydrogen sulfide <=> L-Cysteine. O-Acetyl-L-serine + Hydrogen sulfide <=> L-Cysteine + Acetate (R00897, EC 2.5.1.47). Catalysed by cysteine synthase: cysK (ABDK00_016330).

CMP-KDO biosynthesis, ribulose-5P => CMP-KDO (module M00063, complete in this genome):
1) D-Ribulose 5-phosphate <=> D-Arabinose 5-phosphate. Reaction R01530.
2) D-Arabinose 5-phosphate <=> 3-Deoxy-D-manno-octulosonate 8-phosphate. 3-Deoxy-D-manno-octulosonate 8-phosphate + Orthophosphate <=> Phosphoenolpyruvate + D-Arabinose 5-phosphate + H2O (R03254, EC 2.5.1.55). Catalysed by 2-dehydro-3-deoxyphosphooctonate aldolase (KDO 8-P synthase): kdsA (ABDK00_004890).
3) 3-Deoxy-D-manno-octulosonate 8-phosphate <=> 3-Deoxy-D-manno-octulosonate. Reaction R03350.
4) 3-Deoxy-D-manno-octulosonate <=> CMP-3-deoxy-D-manno-octulosonate. CTP + 3-Deoxy-D-manno-octulosonate <=> Diphosphate + CMP-3-deoxy-D-manno-octulosonate (R03351, EC 2.7.7.38). Catalysed by 3-deoxy-manno-octulosonate cytidylyltransferase (CMP-KDO synthetase): kdsB (ABDK00_000175).

Pentose phosphate pathway (Pentose phosphate cycle) (module M00004, partly present):
1) beta-D-Glucose 6-phosphate <=> D-Glucono-1,5-lactone 6-phosphate. Reaction R02736 or R10907.
2) D-Glucono-1,5-lactone 6-phosphate <=> 6-Phospho-D-gluconate. D-Glucono-1,5-lactone 6-phosphate + H2O <=> 6-Phospho-D-gluconate (R02035, EC 3.1.1.31). Catalysed by 6-phosphogluconolactonase: pgl (ABDK00_016430).
3) 6-Phospho-D-gluconate <=> D-Ribulose 5-phosphate. 6-Phospho-D-gluconate + NADP+ <=> D-Ribulose 5-phosphate + CO2 + NADPH + H+ (R01528, EC 1.1.1.44). Catalysed by 6-phosphogluconate dehydrogenase: gndA (ABDK00_016420), gnd (ABDK00_017390). Alternatively: 6-Phospho-D-gluconate + NAD+ <=> D-Ribulose 5-phosphate + CO2 + NADH + H+ (R10221, EC 1.1.1.343). Catalysed by 6-phosphogluconate dehydrogenase: gndA, gnd.
4) D-Ribulose 5-phosphate <=> D-Xylulose 5-phosphate. Reaction R01529.
5) From the product of step 3: D-Ribulose 5-phosphate <=> D-Ribose 5-phosphate. D-Ribose 5-phosphate <=> D-Ribulose 5-phosphate (R01056, EC 5.3.1.6). Catalysed by ribose 5-phosphate isomerase A: rpiA (ABDK00_002635); ribose 5-phosphate isomerase B: rpiB (ABDK00_018380).
6) D-Ribose 5-phosphate + D-Xylulose 5-phosphate <=> Sedoheptulose 7-phosphate + D-Glyceraldehyde 3-phosphate. Reaction R01641.
7) Sedoheptulose 7-phosphate + D-Glyceraldehyde 3-phosphate <=> D-Erythrose 4-phosphate + D-Fructose 6-phosphate (R08575, EC 2.2.1.2). Catalysed by transaldolase: fsa (ABDK00_002390).
8) D-Erythrose 4-phosphate + D-Xylulose 5-phosphate <=> D-Fructose 6-phosphate + D-Glyceraldehyde 3-phosphate. Reaction R01067.
9) D-Fructose 6-phosphate <=> alpha-D-Glucose 6-phosphate. Reaction R13199 (pgi), as in step 2 of module M00001.
10) alpha-D-Glucose 6-phosphate <=> beta-D-Glucose 6-phosphate (R02739, EC 5.3.1.9). Catalysed by glucose-6-phosphate isomerase: pgi.

Siroheme biosynthesis, glutamyl-tRNA => siroheme (module M00846, partly present):
1) L-Glutamyl-tRNA(Glu) <=> (S)-4-Amino-5-oxopentanoate. Reaction R04109 (hemA), as in step 2 of module M00121.
2) (S)-4-Amino-5-oxopentanoate <=> 5-Aminolevulinate. Reaction R02272.
3) 5-Aminolevulinate <=> Porphobilinogen. Reaction R00036 (hemB), as in step 4 of module M00121.
4) Porphobilinogen <=> Hydroxymethylbilane. Reaction R00084 (hemC), as in step 5 of module M00121.
5) Hydroxymethylbilane <=> Uroporphyrinogen III. Reaction R03165.
6) Uroporphyrinogen III <=> Precorrin 2. 2 S-Adenosyl-L-methionine + Uroporphyrinogen III <=> 2 S-Adenosyl-L-homocysteine + Precorrin 2 (R03194, EC 2.1.1.107). Catalysed by uroporphyrin-III C-methyltransferase / precorrin-2 dehydrogenase / sirohydrochlorin ferrochelatase: cobA (ABDK00_016080); uroporphyrin-III C-methyltransferase: cobA (ABDK00_004170).
7) Precorrin 2 <=> Sirohydrochlorin. Precorrin 2 + NAD+ <=> Sirohydrochlorin + NADH + H+ (R03947, EC 1.3.1.76). Catalysed by uroporphyrin-III C-methyltransferase / precorrin-2 dehydrogenase / sirohydrochlorin ferrochelatase: cobA.
8) Sirohydrochlorin <=> Siroheme. Siroheme + 2 H+ <=> Fe2+ + Sirohydrochlorin (R02864, EC 4.99.1.4). Catalysed by uroporphyrin-III C-methyltransferase / precorrin-2 dehydrogenase / sirohydrochlorin ferrochelatase: cobA.

Methionine biosynthesis, aspartate => homoserine => methionine (module M00017, partly present):
1) L-Aspartate <=> 4-Phospho-L-aspartate. Reaction R00480 (ABDK00_006415, thrA), as in step 1 of module M00527.
2) 4-Phospho-L-aspartate <=> L-Aspartate 4-semialdehyde. Reaction R02291.
3) L-Aspartate 4-semialdehyde <=> L-Homoserine. L-Homoserine + NAD+ <=> L-Aspartate 4-semialdehyde + NADH + H+ (R01773, EC 1.1.1.3). Catalysed by bifunctional aspartokinase / homoserine dehydrogenase 1: thrA. Alternatively: L-Homoserine + NADP+ <=> L-Aspartate 4-semialdehyde + NADPH + H+ (R01775, EC 1.1.1.3). Catalysed by bifunctional aspartokinase / homoserine dehydrogenase 1: thrA.
4) L-Homoserine <=> O-Succinyl-L-homoserine. Reaction R01777.
5) O-Succinyl-L-homoserine <=> L-Cystathionine. Reaction R03260.
6) From the product of step 3: L-Homoserine <=> O-Phospho-L-homoserine. Reaction R01771.
7) O-Phospho-L-homoserine <=> L-Cystathionine. Reaction R13363.
8) L-Cystathionine <=> L-Homocysteine. Reaction R01286.
9) L-Homocysteine <=> L-Methionine. 5-Methyltetrahydrofolate + L-Homocysteine <=> Tetrahydrofolate + L-Methionine (R00946, EC 2.1.1.13). Catalysed by 5-methyltetrahydrofolate--homocysteine methyltransferase: metH (ABDK00_016040). Alternatively: 5-Methyltetrahydropteroyltri-L-glutamate + L-Homocysteine <=> Tetrahydropteroyltri-L-glutamate + L-Methionine (R04405, EC 2.1.1.14). Catalysed by 5-methyltetrahydropteroyltriglutamate--homocysteine methyltransferase: metE (ABDK00_008950).

NAD biosynthesis, aspartate => quinolinate => NAD (module M00115, partly present):
1) L-Aspartate <=> Iminoaspartate. Reaction R00481 or R07410 or R07407.
2) Iminoaspartate <=> Quinolinate. Quinolinate + 2 H2O + Orthophosphate <=> Iminoaspartate + Glycerone phosphate (R04292, EC 2.5.1.72). Catalysed by quinolinate synthase: nadA (ABDK00_018610).
3) Quinolinate <=> Nicotinate D-ribonucleotide. Nicotinate D-ribonucleotide + Diphosphate + CO2 <=> Quinolinate + 5-Phospho-alpha-D-ribose 1-diphosphate (R03348, EC 2.4.2.19). Catalysed by nicotinate-nucleotide pyrophosphorylase (carboxylating): nadC (ABDK00_003035).
4) Nicotinate D-ribonucleotide <=> Deamino-NAD+. ATP + Nicotinate D-ribonucleotide <=> Diphosphate + Deamino-NAD+ (R03005, EC 2.7.7.18). Catalysed by nicotinate-nucleotide adenylyltransferase: nadD (ABDK00_018575).
5) Deamino-NAD+ <=> NAD+. Reaction R00189 or R00257.

Pantothenate biosynthesis, valine/L-aspartate => pantothenate (module M00119, partly present):
1) L-Valine <=> 3-Methyl-2-oxobutanoic acid. Reaction R01214.
2) 3-Methyl-2-oxobutanoic acid <=> 2-Dehydropantoate. 5,10-Methylenetetrahydrofolate + 3-Methyl-2-oxobutanoic acid + H2O <=> Tetrahydrofolate + 2-Dehydropantoate (R01226, EC 2.1.2.11). Catalysed by 3-methyl-2-oxobutanoate hydroxymethyltransferase: panB (ABDK00_008635).
3) 2-Dehydropantoate <=> (R)-Pantoate. Reaction R02472.
4) New starting compound: L-Aspartate <=> beta-Alanine. L-Aspartate <=> beta-Alanine + CO2 (R00489, EC 4.1.1.11). Catalysed by aspartate 1-decarboxylase: panD (ABDK00_010500).
5) (R)-Pantoate + beta-Alanine <=> Pantothenate. ATP + (R)-Pantoate + beta-Alanine <=> AMP + Diphosphate + Pantothenate (R02473, EC 6.3.2.1). Catalysed by pantoate--beta-alanine ligase: panC (ABDK00_008685).

Glycine cleavage system (module M00621, partly present):
1) Glycine + Lipoylprotein <=> [Protein]-S8-aminomethyldihydrolipoyllysine + CO2. Reaction R03425.
2) [Protein]-S8-aminomethyldihydrolipoyllysine + Tetrahydrofolate <=> Dihydrolipoylprotein + 5,10-Methylenetetrahydrofolate + Ammonia (R04125, EC 2.1.2.10). Catalysed by glycine cleavage system T protein (aminomethyltransferase): gcvT (ABDK00_018300).
3) Dihydrolipoylprotein <=> Lipoylprotein. Dihydrolipoylprotein + NAD+ <=> Lipoylprotein + NADH + H+ (R03815, EC 1.8.1.4). Catalysed by dihydrolipoyl dehydrogenase: lpdA.
4) From the substrate of step 2: Glycine + Tetrahydrofolate <=> Ammonia + 5,10-Methylenetetrahydrofolate. Glycine + Tetrahydrofolate + NAD+ <=> 5,10-Methylenetetrahydrofolate + Ammonia + CO2 + NADH + H+ (R01221, EC 1.4.1.27). Catalysed by dihydrolipoyl dehydrogenase: lpdA; glycine cleavage system T protein (aminomethyltransferase): gcvT; glycine cleavage system H protein: gcvH (ABDK00_014920).
